beta-Alanine metabolism in Atopobium parvulum 2 (metagenomic species pangenome msp_1603c)
Subsystem of Gut microbiome atlas model msp_1603c, a genome-scale metabolic model of Atopobium parvulum 2 (metagenomic species pangenome msp_1603c). It holds 3 reactions.
The model file names no subsystems; reactions are grouped by the subsystem or pathway that their identifiers have in BiGG, VMH, KEGG or MetaCyc, so a group may be only a fragment of its pathway.

1. L-Aspartate 1-carboxy-lyase, EC 4.1.1.11, 4.1.1.15
   L-Aspartate + H+ → CO2 + beta-Alanine  (cytosol)

2. (R)-Pantoate:beta-alanine ligase (AMP-forming), EC 6.3.2.1
   ATP + beta-Alanine + Pantoate → PPi + AMP + PAN  (cytosol)

3. Propanoyl-CoA:(acceptor) 2,3-oxidoreductase, EC 1.3.99.3
   Acrylyl-CoA + FADH2 → FAD + Propionyl-CoA  (cytosol)